A KEGG organism pathway
Organism: Aggregatibacter actinomycetemcomitans 624 (Prokaryotes > Bacteria > other Gammaproteobacteria > Aggregatibacter)
Projected from a reference pathway through KEGG orthologs, so not all of it need apply to this organism.

Reactions:
- Benzoyl phosphate => Benzoate. Benzoyl phosphate + H2O <=> Benzoate + Orthophosphate (R01421, EC 3.6.1.7). Catalysed by acylphosphatase: ACT75_09735.
- 3-Hydroxy-5-oxohexanoate => 3-Hydroxy-5-oxohexanoyl-CoA. 3-Hydroxy-5-oxohexanoate + Acetyl-CoA <=> 3-Hydroxy-5-oxohexanoyl-CoA + Acetate (R07832, EC 2.8.3.8). Catalysed by acetate CoA/acetoacetate CoA-transferase alpha subunit: ACT75_03775; acetate CoA/acetoacetate CoA-transferase beta subunit: ACT75_03780.

Name of this pathway: Aminobenzoate degradation - Aggregatibacter actinomycetemcomitans 624
KEGG pathway aact00627
Class: Metabolism > Xenobiotics biodegradation and metabolism
